One subsystem of filtered-Reactions.tbl (DriesClose/Validation-PaRMMoSaHN), a genome-scale metabolic model of an organism or community that the file does not name: 3 reactions and 8 genes.

1. O-acetyl-L-homoserine:methanethiol 3-amino-3-carboxypropyltransferase, EC 2.5.1.49
   MTTL + O-Acetyl-L-homoserine → H+ + L-Methionine + Acetate  (cytosol)
   Genes: EGBHEG_14115 or EGBHEG_16955 or EGBHEG_23870 or EGBHEG_23875 or EGBHEG_25975

2. O-acetyl-L-homoserine:hydrogen sulfide S-(3-amino-3-carboxypropyl)transferase, EC 2.5.1.49
   O-Acetyl-L-homoserine + H2S → Acetate + Homocysteine  (cytosol)
   Genes: EGBHEG_14115 or EGBHEG_16955 or EGBHEG_23870 or EGBHEG_23875 or EGBHEG_25975

3. O3-acetyl-L-serine:thiosulfate 2-amino-2-carboxyethyltransferase (reducing, L-cysteine-forming), EC 2.5.1.49
   O-Acetyl-L-serine + H2S2O3 + trdrd → H+ + Acetate + L-Cysteine + Sulfite + trdox  (cytosol)
   Genes: EGBHEG_09460 or EGBHEG_14115 or EGBHEG_16955 or EGBHEG_23870 or EGBHEG_23875 or EGBHEG_25830 or EGBHEG_25975 or EGBHEG_25980

Genes: EGBHEG_14115, EGBHEG_16955, EGBHEG_23870, EGBHEG_23875, EGBHEG_25975, EGBHEG_09460, EGBHEG_25830, EGBHEG_25980

Subsystem: S-methyl-5-thio-alpha-D-ribose 1-phosphate degradation III